One subsystem of blankName (saracardoso/Metabolic_Models), a genome-scale metabolic model of Homo sapiens: 19 reactions and 33 genes.

reaction | equation | compartment | EC | gene rule | PMID
MAR07197 | [protein] + serine => [protein]-L-serine + H2O | cytosol | - | - | - Closed in the default model.
MAR07436 | [protein]-L-serine + UDP-N-acetyl-D-galactosamine => H+ + Tn-antigen + UDP | Golgi apparatus | 2.4.1.41 | GALNT16 or GALNTL5 or GALNT7 or GALNT18 or GALNT3 or GALNT12 or GALNT8 or GALNT15 or GALNT5 or GALNT6 or GALNT1 or GALNT2 or GALNT13 or GALNT14 or GALNT10 or GALNTL6 or GALNT11 or GALNT9 or GALNT17 or GALNT4 or POC1B-GALNT4 | -
MAR07174 | Tn-antigen + UDP-N-acetylglucosamine => core 3 + H+ + UDP | Golgi apparatus | 2.4.1.147 | B3GNT6 | -
MAR07175 | core 3 + UDP-N-acetylglucosamine => core 4 + H+ + UDP | Golgi apparatus | 2.4.1.148 | GCNT3 or B3GNT6 | -
MAR07180 | Tn-antigen + UDP-N-acetylglucosamine => G00031 + H+ + UDP | Golgi apparatus | 2.4.1.102 | GCNT3 or GCNT4 or GCNT1 | -
MAR07181 | G00031 + UDP-galactose => G00032 + H+ + UDP | Golgi apparatus | 2.4.1.- | B4GALT5 | -
MAR07183 | CMP-N-acetylneuraminate + Tn-antigen => CMP + H+ + sialyl-Tn antigen | Golgi apparatus | 2.4.99.3 | ST6GALNAC1 | -
MAR07438 | Tn-antigen + UDP-galactose => H+ + T-antigen + UDP | Golgi apparatus | 2.4.1.122 | C1GALT1 or C1GALT1C1 | -
MAR07171 | CMP-N-acetylneuraminate + T-antigen => CMP + H+ + sialyl-T antigen | Golgi apparatus | 2.4.99.4 | ST3GAL1 or ST3GAL4 or ST3GAL2 | -
MAR07172 | CMP-N-acetylneuraminate + sialyl-T antigen => CMP + disialyl-T antigen + H+ | Golgi apparatus | 2.4.99.3 | ST6GALNAC1 | -
MAR07440 | T-antigen + UDP-N-acetylglucosamine => core 2 + H+ + UDP | Golgi apparatus | 2.4.1.102 | GCNT3 or GCNT4 or GCNT1 | -
MAR08255 | core 2 + UDP-N-acetylglucosamine => glcnac-alpha-1,4-core 2 + H+ + UDP | Golgi apparatus | 2.4.1.- | A4GNT | - Closed in the default model.
MAR08254 | T-antigen + UDP-N-acetylglucosamine => glcnac-alpha-1,4-core 1 + H+ + UDP | Golgi apparatus | 2.4.1.- | A4GNT | - Closed in the default model.
MAR08256 | Tn-antigen + UDP-N-acetyl-D-galactosamine => core 5 + H+ + UDP | Golgi apparatus | - | - | - Closed in the default model.
MAR08257 | Tn-antigen + UDP-N-acetylglucosamine => core 6 + H+ + UDP | Golgi apparatus | - | GCNT1 | -
MAR08258 | core 6 + UDP-galactose => F1alpha + H+ + UDP | Golgi apparatus | - | - | -
MAR08260 | Tn-antigen + UDP-N-acetyl-D-galactosamine => core 7 + H+ + UDP | Golgi apparatus | - | - | - Closed in the default model.
MAR08261 | Tn-antigen + UDP-galactose => core 8 + H+ + UDP | Golgi apparatus | - | - | - Closed in the default model.
Galnac Transferase, Golgi Apparatus | UDP-N-acetyl-D-galactosamine + Protein-Linked Serine Or Threonine Residue (O-Glycosylation Site) => H+ + Tn-antigen + UDP | Golgi apparatus | 2.4.1.41 | GALNT7 or GALNT3 or GALNT12 or GALNT8 or GALNT15 or GALNT5 or GALNT6 or GALNT1 or GALNT2 or GALNT13 or GALNT14 or GALNT10 or GALNT11 or GALNT9 or GALNT4 | 10767557, 12417297, 12507512, 12634319, 15147861, 9765313

Subsystem: O-glycan metabolism